One subsystem of E3R18 (sirno/niche_expansion_data), a genome-scale metabolic model of an organism or community that the file does not name: 8 reactions and 11 genes.
The model file names no subsystems; reactions are grouped by the subsystem or pathway that their identifiers have in BiGG, VMH, KEGG or MetaCyc, so a group may be only a fragment of its pathway.

1. Glutaminase, EC 6.3.5.5
   L-Glutamine + H2O => L-Glutamate + Ammonium  (periplasm)
   Genes: SEED_fig_6666666_289138_peg_1314

2. Glutamine synthetase, EC 6.3.1.2
   ATP + L-Glutamate + Ammonium => ADP + L-Glutamine + H+ + Phosphate  (cytosol)
   Genes: SEED_fig_6666666_289138_peg_1404 or SEED_fig_6666666_289138_peg_1585

3. Glutaminase, EC 6.3.5.5
   L-Glutamine + H2O => L-Glutamate + Ammonium  (cytosol)
   Genes: SEED_fig_6666666_289138_peg_1021 or SEED_fig_6666666_289138_peg_1968

4. Glutamate Decarboxylase, EC 4.1.1.15
   L-Glutamate + H+ => 4-Aminobutanoate + CO2  (cytosol)
   Genes: SEED_fig_6666666_289138_peg_3995

5. Glutamate dehydrogenase  NAD, EC 1.4.1.4
   L-Glutamate + H2O + NAD+ => 2-Oxoglutarate + H+ + NADH + Ammonium  (cytosol)
   Genes: SEED_fig_6666666_289138_peg_3839

6. Glutamate dehydrogenase (NADP), EC 1.4.1.4
   L-Glutamate + H2O + NADP+ <=> 2-Oxoglutarate + H+ + NADPH + Ammonium  (cytosol)
   Genes: SEED_fig_6666666_289138_peg_2138 or SEED_fig_6666666_289138_peg_3839

7. Glutamate synthase  NADH2, EC 1.4.1.14
   2-Oxoglutarate + L-Glutamine + H+ + NADH => 2 L-Glutamate + NAD+  (cytosol)
   Genes: SEED_fig_6666666_289138_peg_2824 or SEED_fig_6666666_289138_peg_980

8. Glutamate synthase (NADPH), EC 1.4.1.13
   2-Oxoglutarate + L-Glutamine + H+ + NADPH => 2 L-Glutamate + NADP+  (cytosol)
   Genes: SEED_fig_6666666_289138_peg_2823 or (SEED_fig_6666666_289138_peg_2823 and SEED_fig_6666666_289138_peg_2824)

Subsystem: Glutamate metabolism